Lactobacillus crispatus SJ-3C-US (Tjmoutinho/Lactobacillus): One carbon pool by folate
Organism: Lactobacillus crispatus
8 reactions and 5 genes.
The model file names no subsystems; reactions are grouped by the subsystem or pathway that their identifiers have in BiGG, VMH, KEGG or MetaCyc, so a group may be only a fragment of its pathway.

1. 5,10-methylenetetrahydrofolate:NADP+ oxidoreductase, EC 1.5.1.5
   NADP + 5-10-Methylenetetrahydrofolate <=> NADPH + 5-10-Methenyltetrahydrofolate  (cytosol)
   Genes: 575598_._3_._peg_._121 and 575598_._3_._peg_._121

2. 5,10-Methenyltetrahydrofolate 5-hydrolase(decyclizing), EC 3.5.4.9
   H2O + 5-10-Methenyltetrahydrofolate <=> H+ + 10-Formyltetrahydrofolate  (cytosol)
   Genes: 575598_._3_._peg_._1077 or (575598_._3_._peg_._121 and 575598_._3_._peg_._121)

3. Formate:tetrahydrofolate ligase (ADP-forming), EC 6.3.4.3
   ATP + Formate + Tetrahydrofolate <=> ADP + Phosphate + 10-Formyltetrahydrofolate  (cytosol)
   Genes: 575598_._3_._peg_._1077

4. 5-Formyltetrahydrofolate:L-glutamate N-formiminotransferase, EC 2.1.2.5
   L-Glutamate + 5-Formyltetrahydrofolate <=> H+ + Tetrahydrofolate + N-Formyl-L-glutamate  (cytosol)
   Genes: 575598_._3_._peg_._111

5. 5,6,7,8-Tetrahydrofolate:NADP+ oxidoreductase, EC 1.5.1.3
   NADP + Tetrahydrofolate <=> NADPH + H+ + Dihydrofolate  (cytosol)
   Genes: 575598_._3_._peg_._1231

6. Dihydrofolate:NADP+ oxidoreductase, EC 1.5.1.3
   NADP + Dihydrofolate <=> NADPH + H+ + Folate  (cytosol)
   Genes: 575598_._3_._peg_._1231

7. 5-Formyltetrahydrofolate cyclo-ligase (ADP-forming), EC 6.3.3.2
   ATP + 5-Formyltetrahydrofolate => ADP + Phosphate + 5-10-Methenyltetrahydrofolate  (cytosol)
   Genes: 575598_._3_._peg_._265

8. 5-methyltetrahydrofolate:NADP+ oxidoreductase, EC 1.5.1.20
   NADPH + H+ + 5-10-Methylenetetrahydrofolate => NADP + 5-Methyltetrahydrofolate  (cytosol)

Genes: 575598_._3_._peg_._121, 575598_._3_._peg_._111, 575598_._3_._peg_._1077, 575598_._3_._peg_._265, 575598_._3_._peg_._1231